One subsystem of 2702.518 (emmamglass/bacterialvaginosis_interactions), a genome-scale metabolic model of Gardnerella vaginalis: 7 reactions and 7 genes.
The model file names no subsystems; reactions are grouped by the subsystem or pathway that their identifiers have in BiGG, VMH, KEGG or MetaCyc, so a group may be only a fragment of its pathway.
Identifiers like gvh:HMPREF9231_0746 are KEGG genes, often of other species, which seem to stand in for this genome's matching genes.

1. GALU, EC 2.7.7.9
   UTP + Glucose-1-phosphate <=> PPi + UDP-glucose  (cytosol)
   Genes: gvh:HMPREF9231_0746

2. 2-Dehydro-3-Deoxy-D-Pentonate Glycolaldehyde-Lyase (Pyruvate-Forming), EC 4.1.2.28
   2-Dehydro-3-deoxy-D-xylonate <=> Pyruvate + Glycolaldehyde  (cytosol)
   Genes: gvg:HMPREF0421_20691 or est:DN752_12410

3. ATP:D-ribulose 5-phosphotransferase, EC 2.7.1.16
   alpha-D-Ribulose + ATP <=> ADP + H+ + D-Ribulose5-phosphate  (cytosol)
   Genes: lpl:lp_3556

4. L-Arabinose aldose-ketose-isomerase, EC 5.3.1.4
   alpha-L-Arabinose <=> L-Ribulose  (cytosol)
   Genes: gvh:HMPREF9231_1181

5. ATP:L-ribulose 5-phosphotransferase, EC 2.7.1.16
   L-Ribulose + ATP <=> L-ribulose-5-phosphate + ADP + H+  (cytosol)
   Genes: lpl:lp_3556

6. L-ribulose-5-phosphate 4-epimerase, EC 5.1.3.4
   L-ribulose-5-phosphate <=> D-Xylulose5-phosphate  (cytosol)
   Genes: gvh:HMPREF9231_1182

7. Xylulokinase, EC 2.7.1.17
   D-Lyxulose + ATP <=> ADP + H+ + D-Xylulose5-phosphate  (cytosol)
   Genes: gvg:HMPREF0421_21244

Subsystem: Pentose and glucuronate interconversions